Miscellaneous in Mus musculus
Subsystem of RAW264_7_finalmodel (mabouelkheirdepauw/modelwithlactateandacetate), a genome-scale metabolic model of Mus musculus. It holds 9 reactions and 23 genes.

reaction | equation | compartment | EC | gene rule | PMID
Alcohol dehydrogenase (methanol) | Methanol + NAD+ <=> Formaldehyde + H+ + NADH | cytoplasm | 1.1.1.244 | (Adh7) or (S0001) or (Adh1 and S0001) or (Adh5) or (S0001) or (Adhfe1) or (S0001 and S0001) or (Ptgr3) or (S0001) or (S0001 and Adh1) or (Ptgr3) or (Adh4) or (Adh1) | -
Catalase A  peroxisomal | 2 Hydrogen peroxide => 2 H2O + O2 | peroxisome | 1.11.1.21, 1.11.1.6 | Cat | -
Carboxylic acid dissociation | CO2 + H2O <=> carbonic acid | cytoplasm | - | (Ca3) or (Ca12) or (Ca13) or (Ca4) or (Ca7) or (Ca14) or (Ca7) or (Ca12) or (Ca1) or (Ca9) or (Ca2) | -
Carboxylic acid dissociation | H+ + Bicarbonate <=> carbonic acid | cytoplasm | - | - | -
Carboxylic acid dissociation, mitochondrial | H+ + Bicarbonate <=> carbonic acid | mitochondrion | - | - | -
Carboxylic acid dissociation | CO2 + H2O <=> carbonic acid | mitochondrion | - | (Ca5a) or (Ca5b) | -
Inorganic diphosphatase, endoplasmic reticulum | H2O + Diphosphate => H+ + 2 Phosphate | endoplasmic_reticulum | 3.6.1.1 | (G6pc1) or (G6pc3) or (G6pc2) | -
Inorganic diphosphatase, nuclear | H2O + Diphosphate => H+ + 2 Phosphate | nucleus | 3.6.1.1 | - | -
Peroxidase (multiple substrates) | Hydrogen peroxide + Methanol => Formaldehyde + 2 H2O | lysosome | 1.11.1.21, 1.11.1.6, 1.11.1.7 | Mpo | -

Genes: Adh7, S0001, Adh1, Adh5, Adhfe1, Ptgr3, Adh4, Cat, Ca3, Ca12, Ca13, Ca4, Ca7, Ca14, Ca1, Ca9, Ca2, Ca5a, Ca5b, G6pc1, G6pc3, G6pc2, Mpo